Cardiolipin Biosynthesis CL(i-13:0/i-19:0/i-16:0/a-17:0) (SMP0059362, PW060301)

Organism: Homo sapiens
Category: Disease

Description:
Cardiolipin (CL) is an important component of the inner mitochondrial membrane where it constitutes about 20% of the total lipid composition. It is essential for the optimal function of numerous enzymes that are involved in mitochondrial energy metabolism. (Wikipedia) Cardiolipin biosynthesis occurs mainly in the mitochondria, but there also exists an alternative synthesis route for CDP-diacylglycerol that takes place in the endoplasmic reticulum. This second route may supplement this pathway. All membrane-localized enzymes are coloured dark green in the image. First, dihydroxyacetone phosphate (or glycerone phosphate) from glycolysis is used by the cytosolic enzyme glycerol-3-phosphate dehydrogenase [NAD(+)] to synthesize sn-glycerol 3-phosphate. Second, the mitochondrial outer membrane enzyme glycerol-3-phosphate acyltransferase esterifies an acyl-group to the sn-1 position of sn-glycerol 3-phosphate to form 1-acyl-sn-glycerol 3-phosphate (lysophosphatidic acid or LPA). Third, the enzyme 1-acyl-sn-glycerol-3-phosphate acyltransferase converts LPA into phosphatidic acid (PA or 1,2-diacyl-sn-glycerol 3-phosphate) by esterifying an acyl-group to the sn-2 position of the glycerol backbone. PA is then transferred to the inner mitochondrial membrane to continue cardiolipin synthesis. Fourth, magnesium-dependent phosphatidate cytidylyltransferase catalyzes the conversion of PA into CDP-diacylglycerol. Fifth, CDP-diacylglycerol--glycerol-3-phosphate 3-phosphatidyltransferase synthesizes phosphatidylglycerophosphate (PGP). Sixth, phosphatidylglycerophosphatase and protein-tyrosine phosphatase dephosphorylates PGP to form phosphatidylglycerol (PG). Last, cardiolipin synthase catalyzes the synthesis of cardiolipin by transferring a phosphatidyl group from a second CDP-diacylglycerol to PG. It requires a divalent metal cation cofactor. Newly synthesized cardiolipins undergo remodeling, a process carried out by the enzyme tafazzin. A mutated tafazzin gene disrupts this post-synthetic remodeling and causes Barth syndrome (BTHS), an X-linked human disease (PMID: 16973164). BTHS patients seem to lack acyl specificity and consequently, many potential cardiolipin species can exist (PMID: 16226238).

Proteins:
Phosphatidate cytidylyltransferase 2 (CDS2, O95674); Cardiolipin synthase (CRLS1, Q9UJA2); CDP-diacylglycerol--glycerol-3-phosphate 3-phosphatidyltransferase, mitochondrial (PGS1, Q32NB8); Glycerol-3-phosphate acyltransferase 1, mitochondrial (GPAM, Q9HCL2); Glycerol-3-phosphate dehydrogenase [NAD(+)], cytoplasmic (GPD1, P21695); Phosphatidylglycerophosphatase and protein-tyrosine phosphatase 1 (PTPMT1, Q8WUK0); 1-acyl-sn-glycerol-3-phosphate acyltransferase epsilon (AGPAT5, Q9NUQ2)

Metabolites:
CDP-DG(i-13:0/i-19:0); CDP-DG(i-16:0/a-17:0); CL(i-13:0/i-19:0/i-16:0/a-17:0); Coenzyme A; Cytidine monophosphate; Cytidine triphosphate; Dihydroxyacetone phosphate; Glycerol 3-phosphate; Hydrogen Ion; Isononadecanoyl-CoA; Isotridecanoyl-CoA; LPA(i-13:0/0:0); NAD; NADH; PA(i-13:0/i-19:0); PG(i-13:0/i-19:0); PGP(i-13:0/i-19:0); Phosphate; Pyrophosphate; Water

Steps:
1. NADH + Dihydroxyacetone phosphate + Hydrogen Ion => NAD + Glycerol 3-phosphate; catalysed by Glycerol-3-phosphate dehydrogenase [NAD(+)], cytoplasmic (GPD1)
2. Isotridecanoyl-CoA + Glycerol 3-phosphate => Coenzyme A + LPA(i-13:0/0:0); catalysed by Glycerol-3-phosphate acyltransferase 1, mitochondrial (GPAM)
3. LPA(i-13:0/0:0) + Isononadecanoyl-CoA => Coenzyme A + PA(i-13:0/i-19:0); catalysed by 1-acyl-sn-glycerol-3-phosphate acyltransferase epsilon (AGPAT5)
4. Cytidine triphosphate + PA(i-13:0/i-19:0) => CDP-DG(i-13:0/i-19:0) + Pyrophosphate; catalysed by Phosphatidate cytidylyltransferase 2 (CDS2); EC 2.7.7.41
5. CDP-DG(i-13:0/i-19:0) + Glycerol 3-phosphate => PGP(i-13:0/i-19:0) + Cytidine monophosphate; catalysed by CDP-diacylglycerol--glycerol-3-phosphate 3-phosphatidyltransferase, mitochondrial (PGS1); EC 2.7.8.5
6. PGP(i-13:0/i-19:0) + Water => PG(i-13:0/i-19:0) + Phosphate; catalysed by Phosphatidylglycerophosphatase and protein-tyrosine phosphatase 1 (PTPMT1)
7. PG(i-13:0/i-19:0) + CDP-DG(i-16:0/a-17:0) => Cytidine monophosphate + CL(i-13:0/i-19:0/i-16:0/a-17:0); catalysed by Cardiolipin synthase (CRLS1)

Linked pathways:
Glycolysis via Dihydroxyacetone phosphate

References:
PMID 16678169, PMID 21173190, PMID 22409430, PMID 18238778, PMID 16460752, PMID 24549054, PMID 7772607, PMID 14702039, PMID 17974005